bin_011 (David-Lee86/min-com-choc): pentose phosphate pathway (oxidative branch) I
Organism: an organism or community that the file does not name
3 reactions and 4 genes.

reaction | equation | compartment | EC | gene rule | PMID
GLU6PDEHYDROG-RXN: D-Glucose-6-phosphate:NADP+ 1-oxoreductase | D-glucopyranose 6-phosphate + NADP+ -> 6-phospho D-glucono-1,5-lactone + NADPH + H+ | cytosol | - | bin_011_contig6_30537_32027_+ | -
6PGLUCONOLACT-RXN: 6-Phospho-D-glucono-1,5-lactone lactonohydrolase | 6-phospho D-glucono-1,5-lactone + H2O -> H+ + D-gluconate 6-phosphate | cytosol | - | (bin_011_contig21_67328_68086_+) or (bin_011_contig9_75571_76644_+) | -
RXN-9952: 6-Phospho-D-gluconate:NADP+ 2-oxidoreductase (decarboxylating) | D-gluconate 6-phosphate + NADP+ -> D-ribulose 5-phosphate + CO2 + NADPH | cytosol | - | bin_011_contig6_61753_63336_+ | -

Genes: bin_011_contig6_61753_63336_+, bin_011_contig6_30537_32027_+, bin_011_contig21_67328_68086_+, bin_011_contig9_75571_76644_+